Lactobacillus rhamnosus R0011 (Tjmoutinho/Lactobacillus): Atrazine degradation
Organism: Lacticaseibacillus rhamnosus R0011
4 reactions and 2 genes.
The model file names no subsystems; reactions are grouped by the subsystem or pathway that their identifiers have in BiGG, VMH, KEGG or MetaCyc, so a group may be only a fragment of its pathway.

- H2O + H+ + Cyromazine <=> NH3 + N-Cyclopropylammeline in the cytosol. rxn04779 (EC 3.5.4.-), encoded by 880592_._5_._peg_._608.
- H2O + H+ + N-Cyclopropylammeline <=> NH3 + N-Cyclopropylammelide in the cytosol. rxn04780 (EC 3.5.4.-), encoded by 880592_._5_._peg_._608.
- H2O + H+ + N-Cyclopropylammelide <=> Cyanuric acid + Cyclopropylamine in the cytosol. rxn04781 (EC 3.5.4.-), encoded by 880592_._5_._peg_._608.
- H2O + Biuret <=> NH3 + Allophanate in the cytosol. biuret amidohydrolase (EC 3.5.1.84), encoded by 880592_._5_._peg_._433.

Genes: 880592_._5_._peg_._608, 880592_._5_._peg_._433